One subsystem of SRR9220721.asm1 (Gibbons-Lab/2021_microbiome_course_data), a genome-scale metabolic model of an organism or community that the file does not name: 283 reactions and 12 genes (part 1 of 2).
The model file names no subsystems; reactions are grouped by the subsystem or pathway that their identifiers have in BiGG, VMH, KEGG or MetaCyc, so a group may be only a fragment of its pathway.

reaction | equation | compartment | EC | gene rule | PMID
(R)-Propane-1,2-diol transport via diffusion (extracellular to periplasm) | (R)-Propane-1,2-diol [extracellular space] <=> (R)-Propane-1,2-diol [periplasm] | several | - | k141_140_5 or k141_196_58 or k141_206_36 or k141_28_85 | -
(S)-Propane-1,2-diol transport via diffusion (extracellular to periplasm) | (S)-Propane-1,2-diol [extracellular space] <=> (S)-Propane-1,2-diol [periplasm] | several | - | k141_140_5 or k141_196_58 or k141_206_36 or k141_28_85 | -
23cAMP transport via diffusion (extracellular to periplasm) | 2',3'-Cyclic AMP [extracellular space] <=> 2',3'-Cyclic AMP [periplasm] | several | - | k141_140_5 or k141_149_40 or k141_196_58 or k141_206_36 or k141_28_85 | -
23cCMP transport via diffusion (extracellular to periplasm) | 2',3'-Cyclic CMP [extracellular space] <=> 2',3'-Cyclic CMP [periplasm] | several | - | k141_140_5 or k141_149_40 or k141_196_58 or k141_206_36 or k141_28_85 | -
23cGMP transport via diffusion (extracellular to periplasm) | 2',3'-Cyclic GMP [extracellular space] <=> 2',3'-Cyclic GMP [periplasm] | several | - | k141_140_5 or k141_149_40 or k141_196_58 or k141_206_36 or k141_28_85 | -
23cUMP transport via diffusion (extracellular to periplasm) | 2',3'-Cyclic UMP [extracellular space] <=> 2',3'-Cyclic UMP [periplasm] | several | - | k141_140_5 or k141_149_40 or k141_196_58 or k141_206_36 or k141_28_85 | -
2,3-diaminopropionate transport via diffusion | 2,3-diaminopropionate [extracellular space] <=> 2,3-diaminopropionate [periplasm] | several | - | k141_140_5 or k141_149_40 or k141_196_58 or k141_206_36 or k141_28_85 | -
Meso-2,6-Diaminoheptanedioate transport via diffusion (extracellular to periplasm) | Meso-2,6-Diaminoheptanedioate [extracellular space] <=> Meso-2,6-Diaminoheptanedioate [periplasm] | several | - | k141_140_5 or k141_149_40 or k141_196_58 or k141_206_36 or k141_28_85 | -
D Glycerate 2 phosphate transport via diffusion extracellular to periplasm | D-Glycerate 2-phosphate [extracellular space] <=> D-Glycerate 2-phosphate [periplasm] | several | - | k141_140_5 or k141_196_58 or k141_206_36 or k141_28_85 | -
Dihydroxyphenylacetaldehyde transport via diffusion (extracellular to periplasm) | 3,4-Dihydroxyphenylacetaldehyde [extracellular space] <=> 3,4-Dihydroxyphenylacetaldehyde [periplasm] | several | - | k141_140_5 or k141_149_40 or k141_196_58 or k141_206_36 or k141_28_85 | -
3AMP transport via diffusion (extracellular to periplasm) | 3 AMP [extracellular space] <=> 3 AMP [periplasm] | several | - | k141_140_5 or k141_149_40 or k141_196_58 or k141_206_36 or k141_28_85 | -
3CMP transport via diffusion (extracellular to periplasm) | 3 CMP [extracellular space] <=> 3 CMP [periplasm] | several | - | k141_140_5 or k141_149_40 or k141_196_58 or k141_206_36 or k141_28_85 | -
3GMP transport via diffusion (extracellular to periplasm) | Guanosine 3 phosphate [extracellular space] <=> Guanosine 3 phosphate [periplasm] | several | - | k141_140_5 or k141_149_40 or k141_196_58 or k141_206_36 or k141_28_85 | -
LalaDgluMdap (tripeptide) transport via diffusion (extracellular to periplasm) | L-alanine-D-glutamate-meso-2,6-diaminoheptanedioate [extracellular space] <=> L-alanine-D-glutamate-meso-2,6-diaminoheptanedioate [periplasm] | several | - | k141_140_5 or k141_149_40 or k141_196_58 or k141_206_36 or k141_28_85 | -
3 Phospho D glycerate transport via diffusion extracellular to periplasm | 3-Phospho-D-glycerate [extracellular space] <=> 3-Phospho-D-glycerate [periplasm] | several | - | k141_140_5 or k141_196_58 or k141_206_36 or k141_28_85 | -
3UMP transport via diffusion (extracellular to periplasm) | 3 UMP [extracellular space] <=> 3 UMP [periplasm] | several | - | k141_140_5 or k141_149_40 or k141_196_58 or k141_206_36 or k141_28_85 | -
3 hydroxyphenylacetic acid transport via diffusion extracellular to periplasm | 3 Hydroxyphenylacetic acid C8H8O3 [extracellular space] <=> 3 Hydroxyphenylacetic acid C8H8O3 [periplasm] | several | - | k141_140_5 or k141_196_58 or k141_206_36 or k141_28_85 | -
4-hydroxyphenylacetaldehyde transport via diffusion (extracellular to periplasm) | 4-Hydroxyphenylacetaldehyde [extracellular space] <=> 4-Hydroxyphenylacetaldehyde [periplasm] | several | - | k141_140_5 or k141_149_40 or k141_196_58 or k141_206_36 or k141_28_85 | -
LalaDgluMdapDala (pentapeptide) transport via diffusion (extracellular to periplasm) | L-alanine-D-glutamate-meso-2,6-diaminoheptanedioate-D-alanine [extracellular space] <=> L-alanine-D-glutamate-meso-2,6-diaminoheptanedioate-D-alanine [periplasm] | several | - | k141_140_5 or k141_149_40 or k141_196_58 or k141_206_36 or k141_28_85 | -
4 hydroxyphenylacetate transport via diffusion extracellular to periplasm | 4 Hydroxyphenylacetic acid C8H8O3 [extracellular space] <=> 4 Hydroxyphenylacetic acid C8H8O3 [periplasm] | several | - | k141_140_5 or k141_196_58 or k141_206_36 or k141_28_85 | -
5-Dehydro-D-gluconate transport via diffusion (extracellular to periplasm) | 5-Dehydro-D-gluconate [extracellular space] <=> 5-Dehydro-D-gluconate [periplasm] | several | - | k141_140_5 or k141_149_40 or k141_196_58 or k141_206_36 or k141_28_85 | -
5-Methylthio-D-ribose transport via proton diffusion (extracellular to periplasm) | 5-Methylthio-D-ribose [extracellular space] <=> 5-Methylthio-D-ribose [periplasm] | several | - | k141_140_5 or k141_196_58 or k141_206_36 or k141_28_85 | -
4-aminobutyrate transport via diffusion (extracellular to periplasm) | 4-Aminobutanoate [extracellular space] <=> 4-Aminobutanoate [periplasm] | several | - | k141_140_5 or k141_149_40 or k141_196_58 or k141_206_36 or k141_28_85 | -
Acetoacetate transport via diffusion (extracellular to periplasm) | Acetoacetate [extracellular space] <=> Acetoacetate [periplasm] | several | - | k141_140_5 or k141_196_58 or k141_206_36 or k141_28_85 | -
Acetaldehyde transport via diffusion (extracellular to periplasm) | Acetaldehyde [extracellular space] <=> Acetaldehyde [periplasm] | several | - | k141_140_5 or k141_149_40 or k141_196_58 or k141_206_36 or k141_28_85 | -
N-acetyl-D-galactosamine 1-phosphate transport via diffusion (extracellular to periplasm) | N-Acetyl-D-galactosamine 1-phosphate [extracellular space] <=> N-Acetyl-D-galactosamine 1-phosphate [periplasm] | several | - | k141_140_5 or k141_149_40 or k141_196_58 or k141_206_36 or k141_28_85 | -
N-acetyl-D-galactosamine transport via diffusion (extracellular to periplasm) | N-Acetyl-D-galactosamine [extracellular space] <=> N-Acetyl-D-galactosamine [periplasm] | several | - | k141_140_5 or k141_149_40 or k141_196_58 or k141_206_36 or k141_28_85 | -
N-acetyl-D-glucosamine 1-phosphate transport via diffusion (extracellular to periplasm) | N-Acetyl-D-glucosamine 1-phosphate [extracellular space] <=> N-Acetyl-D-glucosamine 1-phosphate [periplasm] | several | - | k141_140_5 or k141_149_40 or k141_196_58 or k141_206_36 or k141_28_85 | -
N-Acetyl-D-glucosamine transport via diffusion (extracellular to periplasm) | N-Acetyl-D-glucosamine [extracellular space] <=> N-Acetyl-D-glucosamine [periplasm] | several | - | k141_140_5 or k141_149_40 or k141_196_58 or k141_206_36 or k141_28_85 | -
N-acetyl-D-mannosamine transport via diffusion (extracellular to periplasm) | N-Acetyl-D-mannosamine [extracellular space] <=> N-Acetyl-D-mannosamine [periplasm] | several | - | k141_140_5 or k141_149_40 or k141_196_58 or k141_206_36 or k141_28_85 | -
N-acetylmuramate transport via diffusion (extracellular to periplasm) | N-Acetylmuramate [extracellular space] => N-Acetylmuramate [periplasm] | several | - | k141_140_5 or k141_149_40 or k141_196_58 or k141_206_36 or k141_28_85 | -
Cisaconitat transport via diffusion extracellular to periplasm | Cis-Aconitate [extracellular space] <=> Cis-Aconitate [periplasm] | several | - | k141_140_5 or k141_196_58 or k141_206_36 or k141_28_85 | -
O-Acetyl-L-serine transport via diffusion (extracellular to periplasm) | O-Acetyl-L-serine [extracellular space] <=> O-Acetyl-L-serine [periplasm] | several | - | k141_140_5 or k141_149_40 or k141_196_58 or k141_206_36 or k141_28_85 | -
Acetate transport via diffusion (extracellular to periplasm) | Acetate [extracellular space] <=> Acetate [periplasm] | several | - | k141_140_5 or k141_149_40 or k141_196_58 or k141_206_36 or k141_28_85 | -
Adenine transport via diffusion (extracellular to periplasm) | Adenine [extracellular space] <=> Adenine [periplasm] | several | - | k141_140_5 or k141_149_40 or k141_196_58 or k141_206_36 or k141_28_85 | -
AEP transport via diffusion extracellular to periplasm | 2-Aminoethylphosphonate [extracellular space] <=> 2-Aminoethylphosphonate [periplasm] | several | - | k141_140_5 or k141_196_58 or k141_206_36 or k141_28_85 | -
Agmatine transport via diffusion (extracellular to periplasm) | Agmatine [extracellular space] <=> Agmatine [periplasm] | several | - | k141_140_5 or k141_149_40 or k141_196_58 or k141_206_36 or k141_28_85 | -
Aminoimidazole riboside transport via diffusion extracellular to periplasm | Aminoimidazole-riboside [extracellular space] <=> Aminoimidazole-riboside [periplasm] | several | - | k141_140_5 or k141_196_58 or k141_206_36 or k141_28_85 | -
Alpha-ketoglutarate transport via diffusion (extracellular to periplasm) | 2-Oxoglutarate [extracellular space] <=> 2-Oxoglutarate [periplasm] | several | - | k141_140_5 or k141_149_40 or k141_196_58 or k141_206_36 or k141_28_85 | -
D-alanyl-D-alanine (DalaDala) transport via diffusion (extracellular to periplasm) | D-Alanyl-D-alanine [extracellular space] <=> D-Alanyl-D-alanine [periplasm] | several | - | k141_140_5 or k141_149_40 or k141_196_58 or k141_206_36 or k141_28_85 | -
L-alanine transport via diffusion (extracellular to periplasm) | L-Alanine [extracellular space] <=> L-Alanine [periplasm] | several | - | k141_140_5 or k141_149_40 or k141_196_58 or k141_206_36 or k141_28_85 | -
Allantoin transport via diffusion (extracellular to periplasm) | Allantoin [extracellular space] <=> Allantoin [periplasm] | several | - | k141_140_5 or k141_196_58 or k141_206_36 or k141_28_85 | -
Allose transport via diffusion (extracellular to periplasm) | D-Allose [extracellular space] <=> D-Allose [periplasm] | several | - | k141_140_5 or k141_149_40 or k141_196_58 or k141_206_36 or k141_28_85 | -
AMP transport via diffusion (extracellular to periplasm) | AMP [extracellular space] <=> AMP [periplasm] | several | - | k141_140_5 or k141_149_40 or k141_196_58 or k141_206_36 or k141_28_85 | -
GlcNAc-anhMurNAc transport via diffusion (extracellular to periplasm) | N-Acetyl-D-glucosamine(anhydrous)N-Acetylmuramic acid [extracellular space] <=> N-Acetyl-D-glucosamine(anhydrous)N-Acetylmuramic acid [periplasm] | several | - | k141_140_5 or k141_149_40 or k141_196_58 or k141_206_36 or k141_28_85 | -
Arbutin transport via diffusion (extracellular to periplasm) | Arbutin [extracellular space] => Arbutin [periplasm] | several | - | k141_140_5 or k141_196_58 or k141_206_36 or k141_28_85 | -
L-arabinose transport via diffusion (extracellular to periplasm) | L-Arabinose [extracellular space] <=> L-Arabinose [periplasm] | several | - | k141_140_5 or k141_149_40 or k141_196_58 or k141_206_36 or k141_28_85 | -
L-arginine transport via diffusion (extracellular to periplasm) | L-Arginine [extracellular space] <=> L-Arginine [periplasm] | several | - | k141_140_5 or k141_149_40 or k141_196_58 or k141_206_36 or k141_28_85 | -
L-ascorbate transport via diffusion (extracellular to periplasm) | L-Ascorbate [extracellular space] <=> L-Ascorbate [periplasm] | several | - | k141_140_5 or k141_149_40 or k141_196_58 or k141_206_36 or k141_28_85 | -
L-asparagine transport via diffusion (extracellular to periplasm) | L-Asparagine [extracellular space] <=> L-Asparagine [periplasm] | several | - | k141_140_5 or k141_149_40 or k141_196_58 or k141_206_36 or k141_28_85 | -
Arsenite transport via diffusion (extracellular to periplasm) | Arsenite [extracellular space] <=> Arsenite [periplasm] | several | - | k141_140_5 or k141_149_40 or k141_196_58 or k141_206_36 or k141_28_85 | -
L-aspartate transport via diffusion (extracellular to periplasm) | L-Aspartate [extracellular space] <=> L-Aspartate [periplasm] | several | - | k141_140_5 or k141_149_40 or k141_196_58 or k141_206_36 or k141_28_85 | -
Beta-alanine transport via diffusion (extracellular to periplasm) | Beta-Alanine [extracellular space] <=> Beta-Alanine [periplasm] | several | - | k141_140_5 or k141_149_40 or k141_196_58 or k141_206_36 or k141_28_85 | -
Butanesulfonate transport via diffusion (extracellular to periplasm) | Butanesulfonate [extracellular space] <=> Butanesulfonate [periplasm] | several | - | k141_140_5 or k141_149_40 or k141_196_58 or k141_206_36 or k141_28_85 | -
Butyrate transport via diffusion (extracellular to periplasm) | Butyrate (n-C4:0) [extracellular space] <=> Butyrate (n-C4:0) [periplasm] | several | - | k141_140_5 or k141_149_40 or k141_196_58 or k141_206_36 or k141_28_85 | -
Calcium (Ca+2) transport via diffusion (extracellular to periplasm) | Calcium [extracellular space] <=> Calcium [periplasm] | several | 3.6.3.8 | k141_140_5 or k141_149_40 or k141_196_58 or k141_206_36 or k141_28_85 | -
Cadmium (Cd+2) transport via diffusion (extracellular to periplasm) | Cadmium [extracellular space] <=> Cadmium [periplasm] | several | - | k141_140_5 or k141_149_40 or k141_196_58 or k141_206_36 or k141_28_85 | -
L-Cysteinylglycine transport via diffusion (extracellular to periplasm) | Cys Gly [extracellular space] <=> Cys Gly [periplasm] | several | - | k141_140_5 or k141_149_40 or k141_196_58 or k141_206_36 or k141_28_85 | -
Choline transport via diffusion (extracellular to periplasm) | Choline [extracellular space] <=> Choline [periplasm] | several | - | k141_140_5 or k141_149_40 or k141_196_58 or k141_206_36 or k141_28_85 | -
Chitobiose transport via diffusion (extracellular to periplasm) | N,N'-diacetylchitobiose [extracellular space] <=> N,N'-diacetylchitobiose [periplasm] | several | - | k141_140_5 or k141_196_58 or k141_206_36 or k141_28_85 or k141_38_120 | -
Citrate transport via diffusion (extracellular to periplasm) | Citrate [extracellular space] <=> Citrate [periplasm] | several | - | k141_140_5 or k141_196_58 or k141_206_36 or k141_28_85 | -
Cellobiose transport transport via diffusion extracellular to periplasm | Cellobiose [extracellular space] <=> Cellobiose [periplasm] | several | - | k141_140_5 or k141_196_58 or k141_206_36 or k141_28_85 | -
Chloride (Cl-1) transport via diffusion (extracellular to periplasm) | Chloride [extracellular space] <=> Chloride [periplasm] | several | - | k141_140_5 or k141_149_40 or k141_196_58 or k141_206_36 or k141_28_85 | -
CMP transport via diffusion (extracellular to periplasm) | CMP [extracellular space] <=> CMP [periplasm] | several | - | k141_140_5 or k141_149_40 or k141_196_58 or k141_206_36 or k141_28_85 | -
Chloramphenicol transport via diffusion (extracellular to periplasm) | Chloramphenicol [extracellular space] <=> Chloramphenicol [periplasm] | several | - | k141_140_5 or k141_196_58 or k141_206_36 or k141_28_85 | -
CO2 transport via diffusion (extracellular to periplasm) | CO2 [extracellular space] <=> CO2 [periplasm] | several | - | k141_140_5 or k141_149_40 or k141_196_58 or k141_206_36 or k141_28_85 (can also be spontaneous) | -
Cobalt (Co+2) transport via diffusion (extracellular to periplasm) | Co2+ [extracellular space] <=> Co2+ [periplasm] | several | - | k141_140_5 or k141_149_40 or k141_196_58 or k141_206_36 or k141_28_85 | -
L-carnitine transport via diffusion (extracellular to periplasm) | L-Carnitine [extracellular space] <=> L-Carnitine [periplasm] | several | - | k141_140_5 or k141_149_40 or k141_196_58 or k141_206_36 or k141_28_85 | -
Cytosine transport via diffusion (extracellular to periplasm) | Cytosine [extracellular space] <=> Cytosine [periplasm] | several | - | k141_140_5 or k141_149_40 or k141_196_58 or k141_206_36 or k141_28_85 | -
Copper (Cu+2) transport via diffusion (extracellular to periplasm) | Copper [extracellular space] <=> Copper [periplasm] | several | - | k141_140_5 or k141_149_40 or k141_196_58 or k141_206_36 or k141_28_85 | -
Copper (Cu+1) transport via diffusion (extracellular to periplasm) | Cu+ [extracellular space] <=> Cu+ [periplasm] | several | - | k141_140_5 or k141_149_40 or k141_196_58 or k141_206_36 or k141_28_85 | -
Cyanide transport via diffusion (extracellular to periplasm) | Hydrogen cyanide [extracellular space] <=> Hydrogen cyanide [periplasm] | several | - | k141_140_5 or k141_149_40 or k141_196_58 or k141_206_36 or k141_28_85 | -
Cyanate transport via diffusion (extracellular to periplasm) | Cyanate [extracellular space] <=> Cyanate [periplasm] | several | - | k141_140_5 or k141_149_40 or k141_196_58 or k141_206_36 or k141_28_85 | -
D-cysteine transport via diffusion (extracellular to periplasm) | D-Cysteine [extracellular space] <=> D-Cysteine [periplasm] | several | - | k141_140_5 or k141_149_40 or k141_196_58 or k141_206_36 or k141_28_85 | -
L-cysteine transport via diffusion (extracellular to periplasm) | L-Cysteine [extracellular space] <=> L-Cysteine [periplasm] | several | - | k141_140_5 or k141_149_40 or k141_196_58 or k141_206_36 or k141_28_85 | -
Cytidine transport via diffusion (extracellular to periplasm) | Cytidine [extracellular space] <=> Cytidine [periplasm] | several | - | k141_140_5 or k141_149_40 or k141_196_58 or k141_206_36 or k141_28_85 | -
D-Alanine transport via diffusion (extracellular to periplasm) | D-Alanine [extracellular space] <=> D-Alanine [periplasm] | several | - | k141_140_5 or k141_149_40 or k141_196_58 or k141_206_36 or k141_28_85 | -
DAMP transport via diffusion (extracellular to periplasm) | DAMP [extracellular space] <=> DAMP [periplasm] | several | - | k141_140_5 or k141_149_40 or k141_196_58 or k141_206_36 or k141_28_85 | -
1,5-Diaminopentane transport via diffusion (extracellular to periplasm) | 1,5-Diaminopentane [extracellular space] <=> 1,5-Diaminopentane [periplasm] | several | - | k141_140_5 or k141_149_40 or k141_196_58 or k141_206_36 or k141_28_85 | -
D-arabinose transport via diffusion (extracellular to periplasm) | D Arabinose [extracellular space] <=> D Arabinose [periplasm] | several | - | k141_140_5 or k141_196_58 or k141_206_36 or k141_28_85 | -
Decanoate transport via diffusion (extracellular to periplasm) | Decanoate (n-C10:0) [extracellular space] <=> Decanoate (n-C10:0) [periplasm] | several | - | k141_140_5 or k141_149_40 or k141_196_58 or k141_206_36 or k141_28_85 | -
DCMP transport via diffusion (extracellular to periplasm) | DCMP [extracellular space] <=> DCMP [periplasm] | several | - | k141_140_5 or k141_149_40 or k141_196_58 or k141_206_36 or k141_28_85 | -
2-dehydro-3-deoxy-D-gluconate transport via diffusion (extracellular to periplasm) | 2-Dehydro-3-deoxy-D-gluconate [extracellular space] <=> 2-Dehydro-3-deoxy-D-gluconate [periplasm] | several | - | k141_140_5 or k141_149_40 or k141_196_58 or k141_206_36 or k141_28_85 | -
DGMP transport via diffusion (extracellular to periplasm) | DGMP [extracellular space] <=> DGMP [periplasm] | several | - | k141_140_5 or k141_149_40 or k141_196_58 or k141_206_36 or k141_28_85 | -
Deoxyguanosine transport via diffusion (extracellular to periplasm) | Deoxyguanosine [extracellular space] <=> Deoxyguanosine [periplasm] | several | - | k141_140_5 or k141_149_40 or k141_196_58 or k141_206_36 or k141_28_85 | -
Dihydroxyacetone transport via diffusion (extracellular to periplasm) | Dihydroxyacetone [extracellular space] <=> Dihydroxyacetone [periplasm] | several | - | k141_140_5 or k141_149_40 or k141_196_58 or k141_206_36 or k141_28_85 | -
DIMP transport via diffusion (extracellular to periplasm) | DIMP C10H12N4O7P [extracellular space] <=> DIMP C10H12N4O7P [periplasm] | several | - | k141_140_5 or k141_149_40 or k141_196_58 or k141_206_36 or k141_28_85 | -
Deoxyinosine transport via diffusion (extracellular to periplasm) | Deoxyinosine [extracellular space] <=> Deoxyinosine [periplasm] | several | - | k141_140_5 or k141_149_40 or k141_196_58 or k141_206_36 or k141_28_85 | -
Dimethyl sulfoxide transport via diffusion (extracellular to periplasm) | Dimethyl sulfoxide [extracellular space] <=> Dimethyl sulfoxide [periplasm] | several | - | k141_140_5 or k141_149_40 or k141_196_58 or k141_206_36 or k141_28_85 | -
Dimethyl sulfide transport via diffusion (extracellular to periplasm) | Dimethyl sulfide [extracellular space] <=> Dimethyl sulfide [periplasm] | several | - | k141_140_5 or k141_149_40 or k141_196_58 or k141_206_36 or k141_28_85 | -
Dopamine transport via diffusion (extracellular to periplasm) | Dopamine [extracellular space] <=> Dopamine [periplasm] | several | - | k141_140_5 or k141_149_40 or k141_196_58 or k141_206_36 or k141_28_85 | -
Doxorubicin transport via diffusion (extracellular to periplasm) | Doxorubicin [extracellular space] <=> Doxorubicin [periplasm] | several | - | k141_140_5 or k141_196_58 or k141_206_36 or k141_28_85 | -
Deoxyribose transport via diffusion extracellular to periplasm | Deoxyribose [extracellular space] <=> Deoxyribose [periplasm] | several | - | k141_140_5 or k141_196_58 or k141_206_36 or k141_28_85 | -
D-serine transport via diffusion (extracellular to periplasm) | D-Serine [extracellular space] <=> D-Serine [periplasm] | several | - | k141_140_5 or k141_149_40 or k141_196_58 or k141_206_36 or k141_28_85 | -
DTMP transport via diffusion (extracellular to periplasm) | DTMP [extracellular space] <=> DTMP [periplasm] | several | - | k141_140_5 or k141_149_40 or k141_196_58 or k141_206_36 or k141_28_85 | -
DUMP transport via diffusion (extracellular to periplasm) | DUMP [extracellular space] <=> DUMP [periplasm] | several | - | k141_140_5 or k141_149_40 or k141_196_58 or k141_206_36 or k141_28_85 | -
D-xylonate transport via diffusion (extracellular) | D-Xylonate [extracellular space] <=> D-Xylonate [periplasm] | several | - | k141_140_5 or k141_206_36 or k141_28_85 | -
D-lactate transport via diffusion (extracellular to periplasm) | D-Lactate [extracellular space] <=> D-Lactate [periplasm] | several | - | k141_140_5 or k141_149_40 or k141_196_58 or k141_206_36 or k141_28_85 | -
Ethanolamine transport via diffusion (extracellular) | Ethanolamine [extracellular space] <=> Ethanolamine [periplasm] | several | - | k141_140_5 or k141_149_40 or k141_196_58 or k141_206_36 or k141_28_85 | -
Ethanesulfonate transport via diffusion (extracellular to periplasm) | Ethanesulfonate [extracellular space] <=> Ethanesulfonate [periplasm] | several | - | k141_140_5 or k141_149_40 or k141_196_58 or k141_206_36 or k141_28_85 | -
Ethanol transport via diffusion (extracellular to periplasm) | Ethanol [extracellular space] <=> Ethanol [periplasm] | several | - | k141_140_5 or k141_149_40 or k141_196_58 or k141_206_36 or k141_28_85 | -
Fructose 6-phosphate transport via diffusion (extracellular to periplasm) | D-Fructose 6-phosphate [extracellular space] <=> D-Fructose 6-phosphate [periplasm] | several | - | k141_140_5 or k141_149_40 or k141_196_58 or k141_206_36 or k141_28_85 | -
Formaldehyde transport via diffusion (extracellular to periplasm) | Formaldehyde [extracellular space] <=> Formaldehyde [periplasm] | several | - | k141_140_5 or k141_149_40 or k141_196_58 or k141_206_36 or k141_28_85 | -
Iron (II) transport via diffusion (extracellular to periplasm) | Fe2+ [extracellular space] <=> Fe2+ [periplasm] | several | - | k141_140_5 or k141_149_40 or k141_196_58 or k141_206_36 or k141_28_85 or k141_43_148 | -
Iron (III) transport via diffusion (extracellular to periplasm) | Iron (Fe3+) [extracellular space] <=> Iron (Fe3+) [periplasm] | several | - | k141_140_5 or k141_149_40 or k141_196_58 or k141_206_36 or k141_28_85 | -
Formamide transport via diffusion extracellular to periplasm | Formamide [extracellular space] <=> Formamide [periplasm] | several | - | k141_140_5 or k141_196_58 or k141_206_36 or k141_28_85 | -
Formate transport via diffusion (extracellular to periplasm) | Formate [extracellular space] <=> Formate [periplasm] | several | - | k141_140_5 or k141_149_40 or k141_196_58 or k141_206_36 or k141_28_85 | -
D-fructuronate transport via diffusion (extracellular) | D-Fructuronate [extracellular space] <=> D-Fructuronate [periplasm] | several | - | k141_140_5 or k141_149_40 or k141_196_58 or k141_206_36 or k141_28_85 | -
D-fructose transport via diffusion (extracellular to periplasm) | D-Fructose [extracellular space] <=> D-Fructose [periplasm] | several | - | k141_140_5 or k141_149_40 or k141_196_58 or k141_206_36 or k141_28_85 | -
L-fucose transport via diffusion (extracellular to periplasm) | L-Fucose [extracellular space] <=> L-Fucose [periplasm] | several | - | k141_140_5 or k141_149_40 or k141_196_58 or k141_206_36 or k141_28_85 | -
Fumarate transport via diffusion (extracellular to periplasm) | Fumarate [extracellular space] <=> Fumarate [periplasm] | several | - | k141_140_5 or k141_149_40 or k141_196_58 or k141_206_36 or k141_28_85 | -
Fusidic acid transport via diffusion (extracellular to periplasm) | Fusidic acid [extracellular space] <=> Fusidic acid [periplasm] | several | - | k141_140_5 or k141_196_58 or k141_206_36 or k141_28_85 | -
D-glucose 1-phosphate transport via diffusion | D-Glucose 1-phosphate [extracellular space] <=> D-Glucose 1-phosphate [periplasm] | several | - | k141_140_5 or k141_149_40 or k141_196_58 or k141_206_36 or k141_28_85 | -
Glycero-3-phosphocholine transport via diffusion (extracellular to periplasm) | Sn-Glycero-3-phosphocholine [extracellular space] <=> Sn-Glycero-3-phosphocholine [periplasm] | several | - | k141_140_5 or k141_149_40 or k141_196_58 or k141_206_36 or k141_28_85 | -
Glycero-3-phosphoethanolamine transport via diffusion (extracellular to periplasm) | Sn-Glycero-3-phosphoethanolamine [extracellular space] <=> Sn-Glycero-3-phosphoethanolamine [periplasm] | several | - | k141_140_5 or k141_149_40 or k141_196_58 or k141_206_36 or k141_28_85 | -
Glycerophoglycerol transport via diffusion (extracellular to periplasm) | Glycerophosphoglycerol [extracellular space] <=> Glycerophosphoglycerol [periplasm] | several | - | k141_140_5 or k141_149_40 or k141_196_58 or k141_206_36 or k141_28_85 | -
Glycero-3-phospho-1-inositol transport via diffusion (extracellular to periplasm) | Sn-Glycero-3-phospho-1-inositol [extracellular space] <=> Sn-Glycero-3-phospho-1-inositol [periplasm] | several | - | k141_140_5 or k141_149_40 or k141_196_58 or k141_206_36 or k141_28_85 | -
Glycerophosphserine transport via diffusion (extracellular to periplasm) | Glycerophosphoserine [extracellular space] <=> Glycerophosphoserine [periplasm] | several | - | k141_140_5 or k141_149_40 or k141_196_58 or k141_206_36 or k141_28_85 | -
Glucose 6-phosphate transport via diffusion (extracellular to periplasm) | D-Glucose 6-phosphate [extracellular space] <=> D-Glucose 6-phosphate [periplasm] | several | - | k141_140_5 or k141_149_40 or k141_196_58 or k141_206_36 or k141_28_85 | -
D-galactose 1-phosphate transport via diffusion (extracellular to periplasm) | Alpha-D-Galactose 1-phosphate [extracellular space] <=> Alpha-D-Galactose 1-phosphate [periplasm] | several | - | k141_140_5 or k141_149_40 or k141_196_58 or k141_206_36 or k141_28_85 | -
D Galactosamine transport transport via diffusion extracellular to periplasm | D Galactosamine C6H13NO5 [extracellular space] <=> D Galactosamine C6H13NO5 [periplasm] | several | - | k141_140_5 or k141_196_58 or k141_206_36 or k141_28_85 | -
Beta D-galactose transport via diffusion (extracellular to periplasm) | Beta D-Galactose [extracellular space] <=> Beta D-Galactose [periplasm] | several | - | k141_140_5 or k141_149_40 or k141_196_58 or k141_206_36 or k141_28_85 | -
L-galactonate transport via diffusion (extracellular to periplasm) | L-Galactonate [extracellular space] <=> L-Galactonate [periplasm] | several | - | k141_140_5 or k141_149_40 or k141_196_58 or k141_206_36 or k141_28_85 | -
D-galactonate transport via diffusion (extracellular to periplasm) | D-Galactonate [extracellular space] <=> D-Galactonate [periplasm] | several | - | k141_140_5 or k141_149_40 or k141_196_58 or k141_206_36 or k141_28_85 | -
D-galactarte transport via diffusion (extracellular to periplasm) | D-Galactarate [extracellular space] <=> D-Galactarate [periplasm] | several | - | k141_140_5 or k141_149_40 or k141_196_58 or k141_206_36 or k141_28_85 | -
Galactitol transport via diffusion (extracellular to periplasm) | Galactitol [extracellular space] <=> Galactitol [periplasm] | several | - | k141_140_5 or k141_149_40 or k141_196_58 or k141_206_36 or k141_28_85 | -
D-galacturonate transport via diffusion (extracellular to periplasm) | D-Galacturonate [extracellular space] <=> D-Galacturonate [periplasm] | several | - | k141_140_5 or k141_149_40 or k141_196_58 or k141_206_36 or k141_28_85 | -
D-galactose transport via diffusion (extracellular to periplasm) | D-Galactose [extracellular space] <=> D-Galactose [periplasm] | several | - | k141_140_5 or k141_149_40 or k141_196_58 or k141_206_36 or k141_28_85 | -
D-glucosamine 6-phosphate transport via diffusion (extracellular to periplasm) | D-Glucosamine 6-phosphate [extracellular space] <=> D-Glucosamine 6-phosphate [periplasm] | several | - | k141_140_5 or k141_149_40 or k141_196_58 or k141_206_36 or k141_28_85 | -
D-glucosamine transport via diffusion (extracellular to periplasm) | D-Glucosamine [extracellular space] <=> D-Glucosamine [periplasm] | several | - | k141_140_5 or k141_149_40 or k141_196_58 or k141_206_36 or k141_28_85 | -
Gamma-butyrobetaine transport via diffusion (extracellular to periplasm) | Gamma-butyrobetaine [extracellular space] <=> Gamma-butyrobetaine [periplasm] | several | - | k141_140_5 or k141_196_58 or k141_206_36 or k141_28_85 | -
GDP transport via diffusion (extracellular to periplasm) | GDP [extracellular space] <=> GDP [periplasm] | several | - | k141_140_5 or k141_149_40 or k141_196_58 or k141_206_36 or k141_28_85 | -
D-gluconate transport via diffusion (extracellular to periplasm) | D-Gluconate [extracellular space] <=> D-Gluconate [periplasm] | several | - | k141_140_5 or k141_149_40 or k141_196_58 or k141_206_36 or k141_28_85 | -
D-glucarate transport via diffusion (extracellular to periplasm) | D-Glucarate [extracellular space] <=> D-Glucarate [periplasm] | several | - | k141_140_5 or k141_149_40 or k141_196_58 or k141_206_36 or k141_28_85 | -
D-glucuronate 1-phosphate transport via diffusion (extracellular to periplasm) | D-Glucuronate 1-phosphate [extracellular space] <=> D-Glucuronate 1-phosphate [periplasm] | several | - | k141_140_5 or k141_149_40 or k141_196_58 or k141_206_36 or k141_28_85 | -
D-glucuronat transport via diffusion (extracellular to periplasm) | D-Glucuronate [extracellular space] <=> D-Glucuronate [periplasm] | several | - | k141_140_5 or k141_149_40 or k141_196_58 or k141_206_36 or k141_28_85 | -
Glucose transport via diffusion (extracellular to periplasm) | D-Glucose [extracellular space] <=> D-Glucose [periplasm] | several | - | k141_140_5 or k141_196_58 or k141_206_36 or k141_28_85 | -
L-glutamine transport via diffusion (extracellular to periplasm) | L-Glutamine [extracellular space] <=> L-Glutamine [periplasm] | several | - | k141_140_5 or k141_149_40 or k141_196_58 or k141_206_36 or k141_28_85 | -
L-glutamate transport via diffusion (extracellular to periplasm) | L-Glutamate [extracellular space] <=> L-Glutamate [periplasm] | several | - | k141_140_5 or k141_149_40 or k141_196_58 or k141_206_36 or k141_28_85 | -

Subsystem: Transport, Outer Membrane Porin